# Phosphonate and phosphinate metabolism - Salmonella enterica subsp. enterica serovar Paratyphi C
KEGG pathway sei00440
Organism: Salmonella enterica subsp. enterica serovar Paratyphi C (Prokaryotes > Bacteria > Enterobacteria > Salmonella)
Genes are placed on KEGG's reference pathway by orthology. The organism may not use every step.
Class: Metabolism > Metabolism of other amino acids

Reactions
- Phosphonoacetaldehyde => Acetaldehyde. Phosphonoacetaldehyde + H2O <=> Acetaldehyde + Orthophosphate (R00747, EC 3.11.1.1). Catalysed by phosphonoacetaldehyde hydrolase: phnX (SPC_0444).
- 2-Aminoethylphosphonate => Phosphonoacetaldehyde. 2-Aminoethylphosphonate + Pyruvate <=> Phosphonoacetaldehyde + L-Alanine (R04152, EC 2.6.1.37). Catalysed by 2-aminoethylphosphonate-pyruvate transaminase: phnW (SPC_0443).
- 2-Aminoethylphosphonate => 2-Acetamidoethylphosphonate. Acetyl-CoA + 2-Aminoethylphosphonate <=> 2-Acetamidoethylphosphonate + CoA (R11479, EC 2.3.1.280). Catalysed by (aminoalkyl)phosphonate N-acetyltransferase / [protein]-L-lysine N-acetyltransferase: phnO (SPC_4350).
